One subsystem of AGORA2 Staphylococcus sciuri subsp sciuri DSM 20345, a genome-scale metabolic model of Staphylococcus sciuri subsp sciuri DSM 20345, version 2.01: 10 reactions and 10 genes.

- D-Erythrose 4-phosphate + H2O + Phosphoenolpyruvate → 2-Dehydro-3-deoxy-D-arabino-heptonate 7-phosphate + phosphate in the cytosol. 3-deoxy-D-arabino-heptulosonate 7-phosphate synthetase (EC 4.1.2.15), encoded by unknown genes and Staphylococcus_sciuri_subsp_sciuri_DSM_20345__.RAST.CDS.79. MetaNetX MNXR1486.
- 2-Dehydro-3-deoxy-D-arabino-heptonate 7-phosphate → 3-Dehydroquinate + phosphate in the cytosol. 3-dehydroquinate synthase (EC 4.2.3.4), encoded by Staphylococcus_sciuri_subsp_sciuri_DSM_20345__.RAST.CDS.361. MetaNetX MNXR1594.
- 3-Dehydroquinate → 3-Dehydroshikimate + H2O in the cytosol. 3-dehydroquinate dehydratase, irreversible (EC 4.2.1.10), encoded by Staphylococcus_sciuri_subsp_sciuri_DSM_20345__.RAST.CDS.2112. MetaNetX MNXR55233.
- 3-Dehydroshikimate + H+ + NADPH ⇌ NADP+ + Shikimate in the cytosol. shikimate dehydrogenase (EC 1.1.1.25), encoded by Staphylococcus_sciuri_subsp_sciuri_DSM_20345__.RAST.CDS.218. MetaNetX MNXR55917.
- ATP + Shikimate → ADP + H+ + Shikimate 5-phosphate in the cytosol. shikimate kinase (EC 2.7.1.71), encoded by Staphylococcus_sciuri_subsp_sciuri_DSM_20345__.RAST.CDS.289. MetaNetX MNXR4842.
- Phosphoenolpyruvate + Shikimate 5-phosphate ⇌ 5-O-(1-Carboxyvinyl)-3-phosphoshikimate + phosphate in the cytosol. 3-phosphoshikimate 1-carboxyvinyltransferase (EC 2.5.1.19), encoded by Staphylococcus_sciuri_subsp_sciuri_DSM_20345__.RAST.CDS.1771. MetaNetX MNXR4464.
- 5-O-(1-Carboxyvinyl)-3-phosphoshikimate → chorismate + phosphate in the cytosol. chorismate synthase (EC 4.2.3.5), encoded by Staphylococcus_sciuri_subsp_sciuri_DSM_20345__.RAST.CDS.360. MetaNetX MNXR1160.
- L-Arogenate + Oxaloacetate ⇌ L-aspartate + Prephenate in the cytosol. L-arogenate:2-oxoglutarate aminotransferase (EC 2.6.1.57), encoded by Staphylococcus_sciuri_subsp_sciuri_DSM_20345__.RAST.CDS.1830. MetaNetX MNXR8691.
- H+ + Prephenate → CO2 + H2O + keto-phenylpyruvate in the cytosol. prephenate dehydratase (EC 4.2.1.51), encoded by Staphylococcus_sciuri_subsp_sciuri_DSM_20345__.RAST.CDS.2639. MetaNetX MNXR4404.
- 2-Oxoglutarate + L-phenylalanine ⇌ L-glutamate + keto-phenylpyruvate in the cytosol. Phenylalanine Transaminase (EC 2.6.1.1, 2.6.1.42, 2.6.1.5, 2.6.1.57, 2.6.1.58, 2.6.1.9), encoded by Staphylococcus_sciuri_subsp_sciuri_DSM_20345__.RAST.CDS.1830 and Staphylococcus_sciuri_subsp_sciuri_DSM_20345__.RAST.CDS.2646. Rhea 25155; KEGG R00694; MetaNetX MNXR102631.

Genes: Staphylococcus_sciuri_subsp_sciuri_DSM_20345__.RAST.CDS.360, Staphylococcus_sciuri_subsp_sciuri_DSM_20345__.RAST.CDS.79, Staphylococcus_sciuri_subsp_sciuri_DSM_20345__.RAST.CDS.361, Staphylococcus_sciuri_subsp_sciuri_DSM_20345__.RAST.CDS.2112, Staphylococcus_sciuri_subsp_sciuri_DSM_20345__.RAST.CDS.1830, Staphylococcus_sciuri_subsp_sciuri_DSM_20345__.RAST.CDS.2646, Staphylococcus_sciuri_subsp_sciuri_DSM_20345__.RAST.CDS.2639, Staphylococcus_sciuri_subsp_sciuri_DSM_20345__.RAST.CDS.1771, Staphylococcus_sciuri_subsp_sciuri_DSM_20345__.RAST.CDS.218, Staphylococcus_sciuri_subsp_sciuri_DSM_20345__.RAST.CDS.289

Subsystem: Phenylalanine metabolism